One subsystem of Paracoccus_denitrificans_strain_DSM_413_SEED_model (Riemer1818/cattlelyst_models_2021), a genome-scale metabolic model of Paracoccus denitrificans: 3 reactions and 5 genes.
The model file names no subsystems; reactions are grouped by the subsystem or pathway that their identifiers have in BiGG, VMH, KEGG or MetaCyc, so a group may be only a fragment of its pathway.

reaction | equation | compartment | EC | gene rule | PMID
4-hydroxy-5-phenyltetrahydro-1,3-oxazin-2-one:NAD+ oxidoreductase | NAD + 4-Hydroxy-5-phenyltetrahydro-1,3-oxazin-2-one <=> NADH + H+ + 5-Phenyl-1,3-oxazinane-2,4-dione | cytosol_0 | 1.1.1.1 | fig|266.10.peg.3019 or fig|266.10.peg.2967 or fig|266.10.peg.5147 or fig|266.10.peg.3258 or fig|266.10.peg.158 | -
alcophosphamide:NAD+ oxidoreductase | NADH + H+ + Aldophosphamide <=> NAD + Alcophosphamide | cytosol_0 | 1.1.1.1 | fig|266.10.peg.3258 or fig|266.10.peg.5147 or fig|266.10.peg.158 or fig|266.10.peg.3019 or fig|266.10.peg.2967 | -
2-phenyl-1,3-propanediol monocarbamate:NAD+ oxidoreductase | NAD + 2-Phenyl-1,3-propanediol monocarbamate <=> NADH + H+ + 3-Carbamoyl-2-phenylpropionaldehyde | cytosol_0 | 1.1.1.1 | fig|266.10.peg.3019 or fig|266.10.peg.2967 or fig|266.10.peg.5147 or fig|266.10.peg.3258 or fig|266.10.peg.158 | -

Genes: fig|266.10.peg.3019, fig|266.10.peg.2967, fig|266.10.peg.5147, fig|266.10.peg.3258, fig|266.10.peg.158

Subsystem: Drug metabolism - cytochrome P450